One subsystem of 1208_or_mb1_mdr_rdr_dp_mb2_lib_bz_fix (JorgeAEP/JorgeEspejel_MasterThesis), a genome-scale metabolic model of an organism or community that the file does not name: 113 reactions and 12 genes.
The model file names no subsystems; reactions are grouped by the subsystem or pathway that their identifiers have in BiGG, VMH, KEGG or MetaCyc, so a group may be only a fragment of its pathway.

1. 3R 3 Hydroxypentanoyl CoA reductase
   3-Hydroxypentoyl-CoA + NADP+ -> 3 Oxopentanoyl CoA + H+ + NADPH  (cytosol)
   Genes: GJPKOK_02358

2. 3 Oxopentanoyl CoA thiolase
   3 Oxopentanoyl CoA + CoA -> Acetyl-CoA + Propanoyl-CoA  (cytosol)

3. Fatty acid synthase  n C80   lumped reaction, EC 2.3.1.85
   Acetyl-CoA + 8 H+ + 3 Malonyl CoA + 6 NADPH -> 3 CO2 + 4 CoA + 2 H2O + 6 NADP+ + Octanoate (n-C8:0)  (cytosol)
   Genes: GJPKOK_01225

4. Fatty acid synthase  n C100, EC 2.3.1.85
   3 H+ + Malonyl CoA + 2 NADPH + Octanoate (n-C8:0) -> CO2 + CoA + Decanoate (n-C10:0) + H2O + 2 NADP+  (cytosol)
   Genes: GJPKOK_01225

5. Fatty acid synthase  n C120, EC 2.3.1.85
   Decanoate (n-C10:0) + 3 H+ + Malonyl CoA + 2 NADPH -> CO2 + CoA + Dodecanoate (n-C12:0) + H2O + 2 NADP+  (cytosol)
   Genes: GJPKOK_01225

6. Fatty acid synthase  n C140, EC 2.3.1.85
   Dodecanoate (n-C12:0) + 3 H+ + Malonyl CoA + 2 NADPH -> CO2 + CoA + H2O + 2 NADP+ + Tetradecanoate (n-C14:0)  (cytosol)
   Genes: GJPKOK_01225 or GJPKOK_01810

7. Fatty acid oxidation (tetradecanoate)
   ATP + 7 CoA + 6 FAD + 6 H2O + 6 NAD+ + Tetradecanoate (n-C14:0) -> 7 Acetyl-CoA + AMP + 6 FADH2 + 6 H+ + 6 NADH + Diphosphate  (cytosol)
   Genes: GJPKOK_01268 and GJPKOK_03536

8. Fatty acid synthase  n C160, EC 2.3.1.85
   3 H+ + Malonyl CoA + 2 NADPH + Tetradecanoate (n-C14:0) -> CO2 + CoA + H2O + Hexadecanoate (n-C16:0) + 2 NADP+  (cytosol)
   Genes: GJPKOK_01225

9. Fatty acid oxidation (n-C16:0)
   ATP + 8 CoA + 7 FAD + 7 H2O + Hexadecanoate (n-C16:0) + 7 NAD+ -> 8 Acetyl-CoA + AMP + 7 FADH2 + 7 H+ + 7 NADH + Diphosphate  (cytosol)
   Genes: GJPKOK_01268 and GJPKOK_03536

10. Fatty acid synthase  n C180, EC 2.3.1.85
   3 H+ + Hexadecanoate (n-C16:0) + Malonyl CoA + 2 NADPH -> CO2 + CoA + H2O + 2 NADP+ + Octadecanoate (n-C18:0)  (cytosol)
   Genes: GJPKOK_01225

11. Fatty acid oxidation (octadecanoate)
   ATP + 9 CoA + 8 FAD + 8 H2O + 8 NAD+ + Octadecanoate (n-C18:0) -> 9 Acetyl-CoA + AMP + 8 FADH2 + 8 H+ + 8 NADH + Diphosphate  (cytosol)
   Genes: GJPKOK_01268 and GJPKOK_03536

12. FAS200
   3 H+ + Malonyl CoA + 2 NADPH + Octadecanoate (n-C18:0) -> Arachidic acid + CO2 + CoA + H2O + 2 NADP+  (cytosol)

13. Long-Chain-Fatty-Acid Coenzyme A Ligase
   ATP + CoA + Dodecanoate (n-C12:0) -> AMP + Dodecanoyl-CoA (n-C12:0CoA) + Diphosphate  (cytosol)
   Genes: GJPKOK_02175

14. Palmitoyl CoA desaturase  n C160CoA   n C161CoA, EC 1.14.19.1
   H+ + NADPH + O2 + Palmitoyl-CoA (n-C16:0CoA) -> 2 H2O + Hexadecenoyl-CoA (n-C16:1CoA) + NADP+  (cytosol)
   Genes: GJPKOK_02259

15. Acyl CoA dehydrogenase  cis hexadec 9 enoyl CoA
   FAD + Hexadecenoyl-CoA (n-C16:1CoA) <-> FADH2 + (E)-hexadec-2-enoyl-CoA  (cytosol)

16. 3 hydroxyacyl CoA dehydratase  3 hydroxy  9Z  hexadecenyl CoA
   S 3 hydroxy 9Z hexadecenyl CoA <-> H2O + (E)-hexadec-2-enoyl-CoA  (cytosol)
   Genes: GJPKOK_02358 or GJPKOK_03655

17. Stearoyl CoA desaturase  n C180CoA   n C181CoA, EC 1.14.19.1
   H+ + NADPH + O2 + Stearoyl-CoA (n-C18:0CoA) -> 2 H2O + NADP+ + Octadecenoyl-CoA (n-C18:1CoA)  (cytosol)
   Genes: GJPKOK_02259

18. Acyl CoA dehydrogenase  acyl CoA dehydrogenase  oleicyl CoA   C181d9
   FAD + Octadecenoyl-CoA (n-C18:1CoA) <-> FADH2 + Trans cis octadeca 2 9 dienoyl CoA  (cytosol)

19. 3 hydroxyacyl CoA dehydratase  3 hydroxy  9Z  octadecenyl CoA
   S 3 hydroxy 9Z octadecenyl CoA <-> H2O + Trans cis octadeca 2 9 dienoyl CoA  (cytosol)
   Genes: GJPKOK_02358 or GJPKOK_03655

20. 3 hydroxyacyl CoA dehydratase  3 hydroxyheptanoyl CoA
   H2O + Hep 2 enoyl CoA <-> 3 Hydroxyheptanoyl CoA  (cytosol)
   Genes: GJPKOK_02358 or GJPKOK_03655

21. 3 hydroxyacyl CoA dehydrogenase   3 oxoheptaryl CoA
   3 Hydroxyheptanoyl CoA + NAD+ -> 3 oxoheptanoyl CoA + H+ + NADH  (cytosol)
   Genes: GJPKOK_01088 or GJPKOK_02358

22. 3 hydroxyacyl CoA dehydratase  3 hydroxynonanoyl CoA
   H2O + Nona 2 enoyl CoA <-> 3 Hydroxynonanoyl CoA  (cytosol)
   Genes: GJPKOK_02358 or GJPKOK_03655

23. 3 hydroxyacyl CoA dehydrogenase  3 oxononaryl CoA
   3 Hydroxynonanoyl CoA + NAD+ -> 3 Oxononanoyl CoA + H+ + NADH  (cytosol)
   Genes: GJPKOK_01088 or GJPKOK_02358

24. 3 hydroxyacyl CoA dehydratase  3 hydroxyphenyldecanoyl CoA
   H2O + Phenyl deca 2 enoyl CoA <-> 3 Hydroxyphenyldecanoyl CoA  (cytosol)
   Genes: GJPKOK_02358 or GJPKOK_03655

25. 3 hydroxyacyl CoA dehydrogenase  3 oxophenydecanoyl CoA
   3 Hydroxyphenyldecanoyl CoA + NAD+ -> 3 Oxophenyldecanoyl CoA + H+ + NADH  (cytosol)
   Genes: GJPKOK_02358

26. 3 hydroxyacyl CoA dehydratase  3 hydroxyphenylnonanoyl CoA
   H2O + Phenyl nona 2 enoyl CoA <-> 3 Hydroxyphenylnonanoyl CoA  (cytosol)
   Genes: GJPKOK_02358 or GJPKOK_03655

27. 3 hydroxyacyl CoA dehydrogenase  3 oxophenynonanoyl CoA
   3 Hydroxyphenylnonanoyl CoA + NAD+ -> 3 Oxophenylnonanoyl CoA + H+ + NADH  (cytosol)
   Genes: GJPKOK_02358

28. 3 hydroxyacyl CoA dehydratase  3 hydroxyphenyloctanoyl CoA
   H2O + Phenyl octa 2 enoyl CoA <-> 3 Hydroxyphenyloctanoyl CoA  (cytosol)
   Genes: GJPKOK_02358 or GJPKOK_03655

29. 3 hydroxyacyl CoA dehydrogenase  3 oxophenyoctanoyl CoA
   3 Hydroxyphenyloctanoyl CoA + NAD+ -> 3 Oxophenyloctanoyl CoA + H+ + NADH  (cytosol)
   Genes: GJPKOK_02358

30. 3 hydroxyacyl CoA dehydratase  3 hydroxyphenylheptanoyl CoA
   H2O + Phenyl hepta 2 enoyl CoA <-> 3 Hydroxyphenylheptanoyl CoA  (cytosol)
   Genes: GJPKOK_02358 or GJPKOK_03655

31. 3 hydroxyacyl CoA dehydrogenase  3 oxophenyheptanoyl CoA
   3 Hydroxyphenylheptanoyl CoA + NAD+ -> 3 Oxophenylheptanoyl CoA + H+ + NADH  (cytosol)
   Genes: GJPKOK_02358

32. 3 hydroxyacyl CoA dehydratase  3 hydroxyphenylhexanoyl CoA
   H2O + Phenyl hexa 2 enoyl CoA <-> 3 Hydroxyphenylhexanoyl CoA  (cytosol)
   Genes: GJPKOK_02358 or GJPKOK_03655

33. 3 hydroxyacyl CoA dehydrogenase  3 oxophenyhexanoyl CoA
   3 Hydroxyphenylhexanoyl CoA + NAD+ -> 3 Oxophenylhexanoyl CoA + H+ + NADH  (cytosol)
   Genes: GJPKOK_02358

34. 3 hydroxyacyl CoA dehydratase  3 hydroxyphenylpentanoyl CoA
   H2O + Phenyl pent 2 enoyl CoA <-> 3 Hydroxyphenylpentanoyl CoA  (cytosol)
   Genes: GJPKOK_02358 or GJPKOK_03655

35. 3 hydroxyacyl CoA dehydrogenase  3 oxophenypentanoyl CoA
   3 Hydroxyphenylpentanoyl CoA + NAD+ -> 3 Oxophenylpentanoyl CoA + H+ + NADH  (cytosol)
   Genes: GJPKOK_02358

36. 3 hydroxyacyl CoA dehydratase  3 hydroxyphenylbutyryl CoA
   H2O + 4 Phenyl but 2 enoyl CoA <-> 3 Hydroxyphenylbutanoyl CoA  (cytosol)
   Genes: GJPKOK_02358 or GJPKOK_03655

37. 3 hydroxyacyl CoA dehydrogenase  3 oxophenybutyryl CoA
   3 Hydroxyphenylbutanoyl CoA + NAD+ -> 3 Oxophenylbutanoyl CoA + H+ + NADH  (cytosol)
   Genes: GJPKOK_02358

38. 3 hydroxyacyl CoA dehydratase  3 hydroxy 6 acetylthiohexanoyl CoA
   6 acetylthiohex 2 enoyl CoA + H2O <-> 3 Hydroxy 6 acetylthiohexanoyl CoA  (cytosol)
   Genes: GJPKOK_02358 or GJPKOK_03655

39. 3 hydroxyacyl CoA dehydrogenase  3 oxo 6acetylthiohexanoyl CoA
   3 Hydroxy 6 acetylthiohexanoyl CoA + NAD+ -> 3 Oxo 6 acetylthiohexanoyl CoA + H+ + NADH  (cytosol)
   Genes: GJPKOK_01088 or GJPKOK_02358

40. 3 hydroxyacyl CoA dehydratase  3 hydroxy  11Z  octadecenyl CoA
   3 hydroxy 11Z octadecenyl CoA <-> H2O + Trans cis octadeca 2 11 dienoyl CoA  (cytosol)
   Genes: GJPKOK_02358 or GJPKOK_03655

41. Acyl CoA dehydrogenase  vaccenyl CoA
   FAD + Vaccenyl coenzyme A <-> FADH2 + Trans cis octadeca 2 11 dienoyl CoA  (cytosol)

42. 3 hydroxyacyl CoA dehydratase  3 hydroxy  7Z  tetradecenyl CoA
   S 3 hydroxy 7Z tetradecenyl CoA <-> H2O + Trans cis tetradeca 2 7 dienoyl CoA  (cytosol)
   Genes: GJPKOK_02358 or GJPKOK_03655

43. Acyl CoA dehydrogenase  cis tetradec 7 enoyl CoA
   FAD + Tetradecenoyl-CoA (n-C14:1CoA) <-> FADH2 + Trans cis tetradeca 2 7 dienoyl CoA  (cytosol)

44. 3 hydroxyacyl CoA dehydratase  3 hydroxy  5Z  dodedecenyl CoA
   S 3 hydroxy 5Z dodedecenyl CoA <-> Trans cis dodedeca 2 5 dienoyl CoA + H2O  (cytosol)
   Genes: GJPKOK_02358 or GJPKOK_03655

45. Acyl CoA dehydrogenase  cis dodedec 5 enoyl CoA  C121d5
   FAD + Cis dodedec 5 enoyl CoA <-> FADH2 + Trans cis dodedeca 2 5 dienoyl CoA  (cytosol)

46. 3 hydroxyacyl CoA dehydratase  3 hydroxy  7Z  hexadecenyl CoA
   S 3 hydroxy 7Z hexadecenyl CoA <-> H2O + Trans cis hexadeca 2 7 dienoyl CoA  (cytosol)
   Genes: GJPKOK_02358 or GJPKOK_03655

47. Acyl CoA dehydrogenase  cis hexadec 7 enoyl CoA
   FAD + Cis hexadec 7 enoyl CoA <-> FADH2 + Trans cis hexadeca 2 7 dienoyl CoA  (cytosol)

48. 3 hydroxyacyl CoA dehydratase  3 hydroxy  5Z  tetradecenyl CoA
   3-hydroxy-(5Z)-dodecenoyl-CoA <-> H2O + Trans cis tetradeca 2 5 dienoyl CoA  (cytosol)
   Genes: GJPKOK_02358 or GJPKOK_03655

49. Acyl CoA dehydrogenase  cis tetradec 5 enoyl CoA
   FAD + Cis tetradec 5 enoyl CoATetradecenoyl CoA n C141d5CoA <-> FADH2 + Trans cis tetradeca 2 5 dienoyl CoA  (cytosol)

50. 3 hydroxyacyl CoA dehydratase  3 hydroxy  6Z  octadecenyl CoA
   S 3 hydroxy 6Z octadecenyl CoA <-> H2O + Trans cis octadeca 2 6 dienoyl CoA  (cytosol)
   Genes: GJPKOK_02358 or GJPKOK_03655

51. Acyl CoA dehydrogenase  petroselenyl CoA
   FAD + Petroselenic coenzyme A <-> FADH2 + Trans cis octadeca 2 6 dienoyl CoA  (cytosol)

52. 3 hydroxyacyl CoA dehydratase  3 hydroxy  4Z  hexadecenyl CoA
   S 3 hydroxy 4Z hexadecenyl CoA <-> H2O + Trans cis hexadeca 2 4 dienoyl CoA  (cytosol)
   Genes: GJPKOK_02358 or GJPKOK_03655

53. Acyl CoA dehydrogenase  cis hexadec 4 enoyl CoA
   FAD + Cis hexadec 4 enoyl CoA <-> FADH2 + Trans cis hexadeca 2 4 dienoyl CoA  (cytosol)

54. 3 hydroxyacyl CoA dehydratase  3 hydroxy  9Z 12Z  octadec dienyl CoA
   S 3 hydroxy 9Z 12Z octadecedienyl CoA <-> H2O + Trans cis cis octadeca 2 9 12 trienoyl CoA  (cytosol)
   Genes: GJPKOK_02358 or GJPKOK_03655

55. Acyl CoA dehydrogenase  linoleic coenzyme A
   FAD + Linoleic coenzyme A <-> FADH2 + Trans cis cis octadeca 2 9 12 trienoyl CoA  (cytosol)

56. 3 hydroxyacyl CoA dehydratase  3 hydroxy  7Z 10Z  hexadec dienyl CoA
   3-hydroxy-(7Z,10Z)-hexadecadienoyl-CoA <-> H2O + Trans cis cis hexadeca 2 7 10 trienoyl CoA  (cytosol)
   Genes: GJPKOK_02358 or GJPKOK_03655

57. Acyl CoA dehydrogenase  cis cis hexadec 7 10 dienoyl CoA
   FAD + Cis cis hexadec 7 10 dienoyl CoA <-> FADH2 + Trans cis cis hexadeca 2 7 10 trienoyl CoA  (cytosol)

58. 3 hydroxyacyl CoA dehydratase  3 hydroxy  5Z 8Z  tetradec dienyl CoA
   S 3 hydroxy 5Z 8Z tetradecedienyl CoA <-> H2O + Trans cis cis tetradec 2 5 8 trienoyl CoA  (cytosol)
   Genes: GJPKOK_02358 or GJPKOK_03655

59. Acyl CoA dehydrogenase  cis cis tetradec 5 8 dienoyl CoA
   FAD + Cis cis tetradec 5 8 dienoyl CoA <-> FADH2 + Trans cis cis tetradec 2 5 8 trienoyl CoA  (cytosol)

60. 3 hydroxyacyl CoA dehydratase  3 hydroxy  6Z  dodedecenyl CoA
   S 3 hydroxy 6Z dodedecenyl CoA <-> Trans cis dodedec 2 6 dienoyl CoA + H2O  (cytosol)
   Genes: GJPKOK_02358 or GJPKOK_03655

61. 3 hydroxyacyl CoA dehydratase  3 hydroxy  4Z  decenyl CoA
   3 Hydroxy 4Z decenoyl CoA <-> 2 trans 4 cis decadienoyl CoA + H2O  (cytosol)
   Genes: GJPKOK_02358 or GJPKOK_03655

62. Fatty acid  CoA ligase  tetradecenoate, EC 6.2.1.3
   ATP + CoA + Tetradecenoate (n-C14:1) -> AMP + Diphosphate + Tetradecenoyl-CoA (n-C14:1CoA)  (cytosol)
   Genes: GJPKOK_02175

63. Fatty acid CoA ligase  octadecenoate transport via vectoral Co A coupling
   ATP [cytosol] + CoA [cytosol] + H+ [periplasm] + Vaccenic acid [periplasm] -> AMP [cytosol] + H+ [cytosol] + Diphosphate [cytosol] + Vaccenyl coenzyme A [cytosol]
   Genes: GJPKOK_02175

64. Fatty acid CoA ligase  petroselenic acid transport via vectoral Co A coupling
   ATP [cytosol] + CoA [cytosol] + H+ [periplasm] + Petroselaidic acid [periplasm] -> AMP [cytosol] + H+ [cytosol] + Diphosphate [cytosol] + Petroselenic coenzyme A [cytosol]
   Genes: GJPKOK_02175

65. Fatty acid CoA ligase  linoleic acid transport via vectoral Co A coupling
   ATP [cytosol] + CoA [cytosol] + H+ [periplasm] + Linoleic acid (all cis C18:2) n-6 [periplasm] -> AMP [cytosol] + H+ [cytosol] + Linoleic coenzyme A [cytosol] + Diphosphate [cytosol]
   Genes: GJPKOK_02175

66. Fatty acid  CoA ligase  pentanoate
   ATP + CoA + Pentanoate -> AMP + Diphosphate + Pentanoyl-CoA  (cytosol)
   Genes: GJPKOK_02175

67. Fatty acid  CoA ligase  hexanoate
   ATP + CoA + Hexanoate (n-C6:0) -> AMP + Hexanoyl-CoA (n-C6:0CoA) + Diphosphate  (cytosol)
   Genes: GJPKOK_02175

68. FAO10
   ATP + 9 CoA + 7 FAD + 8 H2O + 8 NAD+ + Octadecenoate (n-C18:1) -> 9 Acetyl-CoA + AMP + 7 FADH2 + 8 H+ + 8 NADH + Diphosphate  (cytosol)
   Genes: GJPKOK_01268 and GJPKOK_03536

69. 3 hydroxyacyl CoA dehydrogenase  3 oxo  11Z  octadecenyl CoA
   3 hydroxy 11Z octadecenyl CoA + NAD+ -> 3 oxo 11Z octadecenyl CoA + H+ + NADH  (cytosol)
   Genes: GJPKOK_01088 or GJPKOK_02358

70. Acetyl CoA C acyltransferase  cis hexadec 9 enoyl CoA
   3 oxo 11Z octadecenyl CoA + CoA -> Acetyl-CoA + Hexadecenoyl-CoA (n-C16:1CoA)  (cytosol)

71. 3 hydroxyacyl CoA dehydrogenase  3 oxo  9Z  hexadecenyl CoA
   S 3 hydroxy 9Z hexadecenyl CoA + NAD+ -> 3 oxo 9Z hexadecenyl CoA + H+ + NADH  (cytosol)
   Genes: GJPKOK_01088 or GJPKOK_02358

72. Acetyl CoA C acyltransferase  cis tetradec 7 enoyl CoA
   3 oxo 9Z hexadecenyl CoA + CoA -> Acetyl-CoA + Tetradecenoyl-CoA (n-C14:1CoA)  (cytosol)

73. 3 hydroxyacyl CoA dehydrogenase  3 oxo  7Z  tetradecenyl CoA
   S 3 hydroxy 7Z tetradecenyl CoA + NAD+ -> 3 oxo 7Z tetradecenyl CoA + H+ + NADH  (cytosol)
   Genes: GJPKOK_01088 or GJPKOK_02358

74. Acetyl CoA C acyltransferase  cis dodedec 5 enoyl CoA  C121d5
   3 oxo 7Z tetradecenyl CoA + CoA -> Acetyl-CoA + Cis dodedec 5 enoyl CoA  (cytosol)

75. 3 hydroxyacyl CoA dehydrogenase  3 oxo  5Z  dodedecenyl CoA
   S 3 hydroxy 5Z dodedecenyl CoA + NAD+ -> 3 oxo 5Z dodedecenyl CoA + H+ + NADH  (cytosol)
   Genes: GJPKOK_01088 or GJPKOK_02358

76. Acetyl CoA C acyltransferase  cis dec 3 enoyl CoA  C101d3
   CoA + 3 oxo 5Z dodedecenyl CoA -> Acetyl-CoA + 1-decanoyl-CoA  (cytosol)

77. Decenyl coa cis trans isomerization  cis dec 3 enoyl CoA
   1-decanoyl-CoA -> Trans-Dec-2-enoyl-CoA  (cytosol)
   Genes: GJPKOK_02358

78. 3 hydroxyacyl CoA dehydrogenase  3 oxo  9Z  octadecenyl CoA
   S 3 hydroxy 9Z octadecenyl CoA + NAD+ -> 3 oxo 9Z octadecenyl CoA + H+ + NADH  (cytosol)
   Genes: GJPKOK_01088 or GJPKOK_02358

79. Acetyl CoA C acyltransferase  cis hexadec 7 enoyl CoA
   3 oxo 9Z octadecenyl CoA + CoA -> Acetyl-CoA + Cis hexadec 7 enoyl CoA  (cytosol)

80. 3 hydroxyacyl CoA dehydrogenase  3 oxo  7Z  hexadecenyl CoA
   S 3 hydroxy 7Z hexadecenyl CoA + NAD+ -> 3 oxo 7Z hexadecenyl CoA + H+ + NADH  (cytosol)
   Genes: GJPKOK_01088 or GJPKOK_02358

81. Acetyl CoA C acyltransferase  cis tetradec 5 enoyl CoA
   3 oxo 7Z hexadecenyl CoA + CoA -> Acetyl-CoA + Cis tetradec 5 enoyl CoATetradecenoyl CoA n C141d5CoA  (cytosol)

82. 3 hydroxyacyl CoA dehydrogenase  3 oxo  5Z  tetradecenyl CoA
   3-hydroxy-(5Z)-dodecenoyl-CoA + NAD+ -> 3 oxo 5Z tetradecenyl CoA + H+ + NADH  (cytosol)
   Genes: GJPKOK_01088 or GJPKOK_02358

83. Acetyl CoA C acyltransferase  cis dodedec 3 enoyl CoA  C121d3
   3 oxo 5Z tetradecenyl CoA + CoA -> Acetyl-CoA + Cis dodedec 3 enoyl CoAdodedecenoyl CoA n C121d3CoA  (cytosol)

84. Dodecenyl coa cis trans isomerization  cis dodec 3 enoyl CoA
   Cis dodedec 3 enoyl CoAdodedecenoyl CoA n C121d3CoA -> Trans-Dodec-2-enoyl-CoA  (cytosol)
   Genes: GJPKOK_02358

85. 3 hydroxyacyl CoA dehydrogenase  3 oxo  6Z  octadecenyl CoA
   S 3 hydroxy 6Z octadecenyl CoA + NAD+ -> 3 oxo 6Z octadecenyl CoA + H+ + NADH  (cytosol)
   Genes: GJPKOK_01088 or GJPKOK_02358

86. Acetyl CoA C acyltransferase  cis hexadec 4 enoyl CoA
   3 oxo 6Z octadecenyl CoA + CoA -> Acetyl-CoA + Cis hexadec 4 enoyl CoA  (cytosol)

87. 3 hydroxyacyl CoA dehydrogenase  3 oxo  4Z  hexadecenyl CoA
   S 3 hydroxy 4Z hexadecenyl CoA + NAD+ -> 3 oxo 4Z hexadecenyl CoA + H+ + NADH  (cytosol)
   Genes: GJPKOK_01088 or GJPKOK_02358

88. Acetyl CoA C acyltransferase  cis tetradec 2 enoyl CoA
   3 oxo 4Z hexadecenyl CoA + CoA -> Acetyl-CoA + Cis tetradec 2 enoyl CoATetradecenoyl CoA n C141 2Z CoA  (cytosol)

89. Cis trans enoyl CoA isomerase  cis tetradec 2 enoyl CoA
   Cis tetradec 2 enoyl CoATetradecenoyl CoA n C141 2Z CoA <-> Trans-Tetradec-2-enoyl-CoA  (cytosol)

90. 3 hydroxyacyl CoA dehydrogenase  3 oxo  9Z 12Z  octadec dienyl CoA
   S 3 hydroxy 9Z 12Z octadecedienyl CoA + NAD+ -> 3 oxo 9Z 12Z octadec dienyl CoA + H+ + NADH  (cytosol)
   Genes: GJPKOK_01088 or GJPKOK_02358

91. Acetyl CoA C acyltransferase  cis cis hexadec 7 10 dienoyl CoA
   3 oxo 9Z 12Z octadec dienyl CoA + CoA -> Acetyl-CoA + Cis cis hexadec 7 10 dienoyl CoA  (cytosol)

92. 3 hydroxyacyl CoA dehydrogenase  3 oxo  7Z 10Z  hexadec dienyl CoA
   3-hydroxy-(7Z,10Z)-hexadecadienoyl-CoA + NAD+ -> 3-oxo-(7Z,10Z)-hexadecadienoyl-CoA + H+ + NADH  (cytosol)
   Genes: GJPKOK_01088 or GJPKOK_02358

93. Acetyl CoA C acyltransferase  cis cis tetradec 5 8 dienoyl CoA
   3-oxo-(7Z,10Z)-hexadecadienoyl-CoA + CoA -> Acetyl-CoA + Cis cis tetradec 5 8 dienoyl CoA  (cytosol)

94. 3 hydroxyacyl CoA dehydrogenase  3 oxo  5Z 8Z  tetradec dienyl CoA
   S 3 hydroxy 5Z 8Z tetradecedienyl CoA + NAD+ -> 3 oxo 5Z 8Z tetradec dienyl CoA + H+ + NADH  (cytosol)
   Genes: GJPKOK_01088 or GJPKOK_02358

95. Acetyl CoA C acyltransferase  cis cis dodedec 3 6 dienoyl CoA
   3 oxo 5Z 8Z tetradec dienyl CoA + CoA -> Acetyl-CoA + Cis cis dodedec 3 6 dienoyl CoA  (cytosol)

96. Cis trans isomerization  cis trans isomerization  3Z 6Z dodec dienoyl CoA
   Cis cis dodedec 3 6 dienoyl CoA -> Trans cis dodedec 2 6 dienoyl CoA  (cytosol)
   Genes: GJPKOK_02358

97. 3 hydroxyacyl CoA dehydrogenase  3 oxo  6Z  dodedecenyl CoA
   S 3 hydroxy 6Z dodedecenyl CoA + NAD+ -> 3 oxo 6Z dodedecenyl CoA + H+ + NADH  (cytosol)
   Genes: GJPKOK_01088 or GJPKOK_02358

98. 3 hydroxyacyl CoA dehydrogenase  3 oxo  4Z  decenyl CoA
   3 Hydroxy 4Z decenoyl CoA + NAD+ -> 3 oxo 4Z decenoyl CoA + H+ + NADH  (cytosol)
   Genes: GJPKOK_01088 or GJPKOK_02358

99. HDECH
   1-hexadecanoyl-sn-glycerol 3-phosphate + H2O <-> Glycerol 3-phosphate + 3 H+ + Hexadecenoate (n-C16:1)  (cytosol)

100. FAO11
   ATP + 8 CoA + 6 FAD + 7 H2O + Hexadecenoate (n-C16:1) + 7 NAD+ -> 8 Acetyl-CoA + AMP + 6 FADH2 + 7 H+ + 7 NADH + Diphosphate  (cytosol)
   Genes: GJPKOK_01268 and GJPKOK_03536

101. Malonyl-CoA Decarboxylase cytoplasmic, EC 4.1.1.9
   H+ + Malonyl CoA -> Acetyl-CoA + CO2  (cytosol)
   Genes: GJPKOK_02780 and GJPKOK_02789

102. Triacylglycerol lipase  extracellular hexadecanoate
   H2O + Triacylglycerol hexadecanoate -> 1,2-Diacyl-sn-glycerol (dihexadecanoyl, n-C16:0) + H+ + Hexadecanoate (n-C16:0)  (extracellular space)
   Genes: GJPKOK_02248

103. Diacyl sn glycerol lipase  extracellular hexadecanoate
   1,2-Diacyl-sn-glycerol (dihexadecanoyl, n-C16:0) + H2O -> 1 Acyl sn glycerol hexadecanoate + H+ + Hexadecanoate (n-C16:0)  (extracellular space)
   Genes: GJPKOK_02248

104. Acylglycerol lipase  extracellular hexadecanoate
   1 Acyl sn glycerol hexadecanoate + H2O -> Glycerol + H+ + Hexadecanoate (n-C16:0)  (extracellular space)
   Genes: GJPKOK_02248

105. Triacylglycerol lipase  extracellular octadecanoate
   H2O + Triacylglycerol octadecanoate -> 1,2-Diacyl-sn-glycerol (dioctadecanoyl, n-C18:0) + H+ + Octadecanoate (n-C18:0)  (extracellular space)
   Genes: GJPKOK_02248

106. Diacyl sn glycerol lipase  extracellular octadecanoate
   1,2-Diacyl-sn-glycerol (dioctadecanoyl, n-C18:0) + H2O -> 1 Acyl sn glycerol octadecanoate + H+ + Octadecanoate (n-C18:0)  (extracellular space)
   Genes: GJPKOK_02248

107. Acylglycerol lipase  extracellular octadecanoate
   1 Acyl sn glycerol octadecanoate + H2O -> Glycerol + H+ + Octadecanoate (n-C18:0)  (extracellular space)
   Genes: GJPKOK_02248

108. Triacylglycerol lipase  extracellular nC181d9
   H2O + Triacylglycerol nC181d9 -> 1 2 Diacyl sn glycerol nC181d9 + H+ + Octadecenoate (n-C18:1)  (extracellular space)
   Genes: GJPKOK_02248

109. Diacyl sn glycerol lipase  extracellular nC181d9
   1 2 Diacyl sn glycerol nC181d9 + H2O -> 1 Acyl sn glycerol nC181d9 + H+ + Octadecenoate (n-C18:1)  (extracellular space)
   Genes: GJPKOK_02248

110. Acylglycerol lipase  extracellular nC181d9
   1 Acyl sn glycerol nC181d9 + H2O -> Glycerol + H+ + Octadecenoate (n-C18:1)  (extracellular space)
   Genes: GJPKOK_02248

111. Triacylglycerol lipase  extracellular nC181d9d12
   H2O + Triacylglycerol nC182d9d12 -> 1 2 Diacyl sn glycerol nC182d9d12 + H+ + Linoleic acid (all cis C18:2) n-6  (extracellular space)
   Genes: GJPKOK_02248

112. Diacyl sn glycerol lipase  extracellular nC181d9d12
   1 2 Diacyl sn glycerol nC182d9d12 + H2O -> 1 Acyl sn glycerol nC182d9d12 + H+ + Linoleic acid (all cis C18:2) n-6  (extracellular space)
   Genes: GJPKOK_02248

113. Acylglycerol lipase  extracellular nC181d9d12
   1 Acyl sn glycerol nC182d9d12 + H2O -> Glycerol + H+ + Linoleic acid (all cis C18:2) n-6  (extracellular space)
   Genes: GJPKOK_02248

Subsystem: Fatty Acid Metabolism